AGORA2 Helicobacter pylori NQ352: Fatty acid oxidation
Organism: Helicobacter pylori NQ352
8 reactions and 5 genes.
Reactions are grouped by the subsystem they have in other AGORA2 strains.

- Acetyl-CoA + Butanoyl-CoA <-> 3-Oxohexanoyl-CoA + Coenzyme A in the cytoplasm. acetyl-CoA C-acyltransferase (butanoyl-CoA) (r) (EC 2.3.1.16), encoded by HPNQ352_RS01775 or WP_001006837.1 or HPNQ352_RS01775. MetaNetX MNXR343.
- Acetyl-CoA + Hexanoyl-CoA (n-C6:0CoA) <-> 3-Oxooctanoyl-CoA + Coenzyme A in the cytoplasm. acetyl-CoA C-acyltransferase (hexanoyl-CoA) (r) (EC 2.3.1.16), encoded by HPNQ352_RS01775. MetaNetX MNXR344.
- Acetyl-CoA + Octanoyl-CoA (n-C8:0CoA) <-> 3-Oxodecanoyl-CoA + Coenzyme A in the cytoplasm. acetyl-CoA C-acyltransferase (octanoyl-CoA) (r) (EC 2.3.1.16), encoded by HPNQ352_RS01775. MetaNetX MNXR345.
- Acetyl-CoA + Decanoyl-CoA (n-C10:0CoA) <-> 3-Oxododecanoyl-CoA + Coenzyme A in the cytoplasm. acetyl-CoA C-acyltransferase (decanoyl-CoA) (r) (EC 2.3.1.16), encoded by HPNQ352_RS01775. MetaNetX MNXR346.
- Acetyl-CoA + Dodecanoyl-CoA (n-C12:0CoA) <-> 3-Oxotetradecanoyl-CoA + Coenzyme A in the cytoplasm. acetyl-CoA C-acyltransferase (dodecanoyl-CoA) (r) (EC 2.3.1.16), encoded by HPNQ352_RS01775. MetaNetX MNXR347.
- Acetyl-CoA + Tetradecanoyl-CoA (n-C14:0CoA) <-> 3-oxopalmitoyl-CoA(4-) + Coenzyme A in the cytoplasm. acetyl-CoA C-acyltransferase (tetradecanoyl-CoA) (r) (EC 2.3.1.16), encoded by HPNQ352_RS01775. MetaNetX MNXR348.
- Water + O-Acylcarnitine <-> R total + L-Carnitine + proton in the cytoplasm. O-Acylcarnitine acylhydrolase, encoded by WP_001989939.1.
- acyl carrier protein + Acetyl-CoA <-> Acetyl-ACP + Coenzyme A in the cytoplasm. Acetyl Coenzyme A Acp Transacylase (EC 2.3.1.38), encoded by HPNQ352_RS04275 and HPNQ352_RS03740. MetaNetX MNXR35617.